Biosynthesis of amino acids - Cupriavidus sp. KK10
KEGG pathway cuk01230
Organism: Cupriavidus sp. KK10 (Prokaryotes > Bacteria > Betaproteobacteria > Cupriavidus)
The steps and any description are KEGG's general ones. This genome's genes are matched to them by orthology.
Class: Pathway map

This map presents a modular architecture of the biosynthesis pathways of twenty amino acids, which may be viewed as consisting of the core part and its extensions. The core part is the KEGG module for conversion of three-carbon compounds from glyceraldehyde-3P to pyruvate, together with the pathways around serine and glycine. This KEGG module is the most conserved one in the KEGG MODULE database and is found in almost all the completely sequenced genomes. The extensions are the pathways containing the reaction modules RM001, RM033, RM032, and RM002 for biosynthesis of branched-chain amino acids (left) and basic amino acids (bottom), and the pathways for biosynthesis of histidine and aromatic amino acids (top right). It is interesting to note that the so-called essential amino acids that cannot be synthesized in human and other organisms generally appear in these extensions. Furthermore, the bottom extension of basic amino acids appears to be most divergent containing multiple pathways for lysine biosynthesis and multiple gene sets for arginine biosynthesis.

## Valine/isoleucine biosynthesis, pyruvate => valine / 2-oxobutanoate => isoleucine (module M00019, complete in this genome)
1. Pyruvate => (S)-2-Acetolactate. (S)-2-Acetolactate + CO2 <=> 2 Pyruvate (R00226, EC 2.2.1.6). Catalysed by acetolactate synthase I/II/III large subunit: KB879_05150, KB879_20380, KB879_21105, KB879_23060; acetolactate synthase I/III small subunit: ilvN (KB879_05155).
2. (S)-2-Acetolactate <=> 3-Hydroxy-3-methyl-2-oxobutanoic acid (R05071, EC 1.1.1.86). Catalysed by ketol-acid reductoisomerase: ilvC (KB879_05160).
3. 3-Hydroxy-3-methyl-2-oxobutanoic acid => (R)-2,3-Dihydroxy-3-methylbutanoate. (R)-2,3-Dihydroxy-3-methylbutanoate + NADP+ <=> 3-Hydroxy-3-methyl-2-oxobutanoic acid + NADPH + H+ (R04440, EC 1.1.1.86). Catalysed by ketol-acid reductoisomerase: ilvC.
* Alternative to steps 2-3: (S)-2-Acetolactate => (R)-2,3-Dihydroxy-3-methylbutanoate. (R)-2,3-Dihydroxy-3-methylbutanoate + NADP+ <=> (S)-2-Acetolactate + NADPH + H+ (R04439, EC 1.1.1.86). Catalysed by ketol-acid reductoisomerase: ilvC.
4. (R)-2,3-Dihydroxy-3-methylbutanoate => 3-Methyl-2-oxobutanoic acid. (R)-2,3-Dihydroxy-3-methylbutanoate <=> 3-Methyl-2-oxobutanoic acid + H2O (R04441, EC 4.2.1.9). Catalysed by dihydroxy-acid dehydratase: ilvD (KB879_19330), ilvD (KB879_27140), ilvD (KB879_33540), KB879_34485.
5. 3-Methyl-2-oxobutanoic acid <=> L-Valine. L-Valine + 2-Oxoglutarate <=> 3-Methyl-2-oxobutanoic acid + L-Glutamate (R01214, EC 2.6.1.42). Catalysed by branched-chain amino acid aminotransferase: KB879_03210, KB879_19750.
6. New starting compound: 2-Oxobutanoate => (S)-2-Aceto-2-hydroxybutanoate. Pyruvate + 2-Oxobutanoate <=> (S)-2-Aceto-2-hydroxybutanoate + CO2 (R08648, EC 2.2.1.6). Catalysed by acetolactate synthase I/II/III large subunit: KB879_05150, KB879_20380, KB879_21105, KB879_23060; acetolactate synthase I/III small subunit: ilvN.
7. (S)-2-Aceto-2-hydroxybutanoate <=> (R)-3-Hydroxy-3-methyl-2-oxopentanoate (R05069, EC 1.1.1.86). Catalysed by ketol-acid reductoisomerase: ilvC.
8. (R)-3-Hydroxy-3-methyl-2-oxopentanoate => (R)-2,3-Dihydroxy-3-methylpentanoate. (R)-2,3-Dihydroxy-3-methylpentanoate + NADP+ <=> (R)-3-Hydroxy-3-methyl-2-oxopentanoate + NADPH + H+ (R05068, EC 1.1.1.86). Catalysed by ketol-acid reductoisomerase: ilvC.
9. (R)-2,3-Dihydroxy-3-methylpentanoate => (S)-3-Methyl-2-oxopentanoic acid. (R)-2,3-Dihydroxy-3-methylpentanoate <=> (S)-3-Methyl-2-oxopentanoic acid + H2O (R05070, EC 4.2.1.9). Catalysed by dihydroxy-acid dehydratase: ilvD, KB879_34485.
10. (S)-3-Methyl-2-oxopentanoic acid <=> L-Isoleucine. L-Isoleucine + 2-Oxoglutarate <=> (S)-3-Methyl-2-oxopentanoic acid + L-Glutamate (R02199, EC 2.6.1.42). Catalysed by branched-chain amino acid aminotransferase: KB879_03210, KB879_19750.

## Lysine biosynthesis, succinyl-DAP pathway, aspartate => lysine (module M00016, complete in this genome)
1. L-Aspartate => 4-Phospho-L-aspartate. ATP + L-Aspartate <=> ADP + 4-Phospho-L-aspartate (R00480, EC 2.7.2.4). Catalysed by aspartate kinase: KB879_06425.
2. 4-Phospho-L-aspartate => L-Aspartate 4-semialdehyde. L-Aspartate 4-semialdehyde + Orthophosphate + NADP+ <=> 4-Phospho-L-aspartate + NADPH + H+ (R02291, EC 1.2.1.11). Catalysed by aspartate-semialdehyde dehydrogenase: asd (KB879_25000).
3. L-Aspartate 4-semialdehyde => (2S,4S)-4-Hydroxy-2,3,4,5-tetrahydrodipicolinate. L-Aspartate 4-semialdehyde + Pyruvate <=> (2S,4S)-4-Hydroxy-2,3,4,5-tetrahydrodipicolinate + H2O (R10147, EC 4.3.3.7). Catalysed by 4-hydroxy-tetrahydrodipicolinate synthase: KB879_06020, dapA (KB879_09220), KB879_11505, dapA (KB879_14190), dapA (KB879_28435), dapA (KB879_35390), dapA (KB879_38745).
4. (2S,4S)-4-Hydroxy-2,3,4,5-tetrahydrodipicolinate => 2,3,4,5-Tetrahydrodipicolinate. 2,3,4,5-Tetrahydrodipicolinate + NAD+ + H2O <=> (2S,4S)-4-Hydroxy-2,3,4,5-tetrahydrodipicolinate + NADH + H+ (R04198, EC 1.17.1.8). Catalysed by 4-hydroxy-tetrahydrodipicolinate reductase: dapB (KB879_28120), dapB (KB879_29055). Alternatively: 2,3,4,5-Tetrahydrodipicolinate + NADP+ + H2O <=> (2S,4S)-4-Hydroxy-2,3,4,5-tetrahydrodipicolinate + NADPH + H+ (R04199, EC 1.17.1.8). Catalysed by 4-hydroxy-tetrahydrodipicolinate reductase: dapB.
5. 2,3,4,5-Tetrahydrodipicolinate => N-Succinyl-2-L-amino-6-oxoheptanedioate. Succinyl-CoA + 2,3,4,5-Tetrahydrodipicolinate + H2O <=> CoA + N-Succinyl-2-L-amino-6-oxoheptanedioate (R04365, EC 2.3.1.117). Catalysed by 2,3,4,5-tetrahydropyridine-2,6-dicarboxylate N-succinyltransferase: dapD (KB879_22415).
6. N-Succinyl-2-L-amino-6-oxoheptanedioate => N-Succinyl-LL-2,6-diaminoheptanedioate. N-Succinyl-LL-2,6-diaminoheptanedioate + 2-Oxoglutarate <=> N-Succinyl-2-L-amino-6-oxoheptanedioate + L-Glutamate (R04475, EC 2.6.1.17). Catalysed by acetylornithine/N-succinyldiaminopimelate aminotransferase: KB879_27535; N-succinyldiaminopimelate aminotransferase: dapC (KB879_22410).
7. N-Succinyl-LL-2,6-diaminoheptanedioate => LL-2,6-Diaminoheptanedioate. N-Succinyl-LL-2,6-diaminoheptanedioate + H2O <=> Succinate + LL-2,6-Diaminoheptanedioate (R02734, EC 3.5.1.18). Catalysed by succinyl-diaminopimelate desuccinylase: dapE (KB879_22430).
8. LL-2,6-Diaminoheptanedioate <=> meso-2,6-Diaminoheptanedioate (R02735, EC 5.1.1.7). Catalysed by diaminopimelate epimerase: dapF (KB879_01005).
9. meso-2,6-Diaminoheptanedioate => L-Lysine. meso-2,6-Diaminoheptanedioate <=> L-Lysine + CO2 (R00451, EC 4.1.1.20). Catalysed by diaminopimelate decarboxylase: lysA (KB879_29530).

## Shikimate pathway, phosphoenolpyruvate + erythrose-4P => chorismate (module M00022, complete in this genome)
1. Phosphoenolpyruvate + D-Erythrose 4-phosphate => 2-Dehydro-3-deoxy-D-arabino-heptonate 7-phosphate. Phosphoenolpyruvate + D-Erythrose 4-phosphate + H2O <=> 2-Dehydro-3-deoxy-D-arabino-heptonate 7-phosphate + Orthophosphate (R01826, EC 2.5.1.54). Catalysed by 3-deoxy-7-phosphoheptulonate synthase: aroG (KB879_05575), KB879_10145.
2. 2-Dehydro-3-deoxy-D-arabino-heptonate 7-phosphate => 3-Dehydroquinate. 2-Dehydro-3-deoxy-D-arabino-heptonate 7-phosphate <=> 3-Dehydroquinate + Orthophosphate (R03083, EC 4.2.3.4). Catalysed by 3-dehydroquinate synthase: aroB (KB879_29485).
3. 3-Dehydroquinate => 3-Dehydroshikimate. 3-Dehydroquinate <=> 3-Dehydroshikimate + H2O (R03084, EC 4.2.1.10). Catalysed by 3-dehydroquinate dehydratase II: aroQ (KB879_14360), aroQ (KB879_28265).
4. 3-Dehydroshikimate => Shikimate. Shikimate + NADP+ <=> 3-Dehydroshikimate + NADPH + H+ (R02413, EC 1.1.1.25). Catalysed by shikimate dehydrogenase: KB879_14035, aroE (KB879_28220).
5. Shikimate => Shikimate 3-phosphate. ATP + Shikimate <=> ADP + Shikimate 3-phosphate (R02412, EC 2.7.1.71). Catalysed by shikimate kinase: KB879_29490.
6. Shikimate 3-phosphate => 5-O-(1-Carboxyvinyl)-3-phosphoshikimate. Phosphoenolpyruvate + Shikimate 3-phosphate <=> Orthophosphate + 5-O-(1-Carboxyvinyl)-3-phosphoshikimate (R03460, EC 2.5.1.19). Catalysed by 3-phosphoshikimate 1-carboxyvinyltransferase: aroA (KB879_04260).
7. 5-O-(1-Carboxyvinyl)-3-phosphoshikimate => Chorismate. 5-O-(1-Carboxyvinyl)-3-phosphoshikimate <=> Chorismate + Orthophosphate (R01714, EC 4.2.3.5). Catalysed by chorismate synthase: aroC (KB879_06770).

## Histidine biosynthesis, PRPP => histidine (module M00026, complete in this genome)
1. 5-Phospho-alpha-D-ribose 1-diphosphate => 1-(5-Phospho-D-ribosyl)-ATP. 1-(5-Phospho-D-ribosyl)-ATP + Diphosphate <=> ATP + 5-Phospho-alpha-D-ribose 1-diphosphate (R01071, EC 2.4.2.17). Catalysed by ATP phosphoribosyltransferase: KB879_29400; ATP phosphoribosyltransferase regulatory subunit: KB879_23680.
2. 1-(5-Phospho-D-ribosyl)-ATP => Phosphoribosyl-AMP. 1-(5-Phospho-D-ribosyl)-ATP + H2O <=> Phosphoribosyl-AMP + Diphosphate (R04035, EC 3.6.1.31). Catalysed by phosphoribosyl-ATP pyrophosphohydrolase: KB879_29355.
3. Phosphoribosyl-AMP => 5-(5-Phospho-D-ribosylaminoformimino)-1-(5-phosphoribosyl)-imidazole-4-carboxamide. Phosphoribosyl-AMP + H2O <=> 5-(5-Phospho-D-ribosylaminoformimino)-1-(5-phosphoribosyl)-imidazole-4-carboxamide (R04037, EC 3.5.4.19). Catalysed by phosphoribosyl-AMP cyclohydrolase: hisI (KB879_29360).
4. 5-(5-Phospho-D-ribosylaminoformimino)-1-(5-phosphoribosyl)-imidazole-4-carboxamide <=> N-(5'-Phospho-D-1'-ribulosylformimino)-5-amino-1-(5''-phospho-D-ribosyl)-4-imidazolecarboxamide (R04640, EC 5.3.1.16). Catalysed by phosphoribosylformimino-5-aminoimidazole carboxamide ribotide isomerase: hisA (KB879_29370).
5. N-(5'-Phospho-D-1'-ribulosylformimino)-5-amino-1-(5''-phospho-D-ribosyl)-4-imidazolecarboxamide => D-erythro-1-(Imidazol-4-yl)glycerol 3-phosphate. N-(5'-Phospho-D-1'-ribulosylformimino)-5-amino-1-(5''-phospho-D-ribosyl)-4-imidazolecarboxamide + L-Glutamine <=> D-erythro-1-(Imidazol-4-yl)glycerol 3-phosphate + 1-(5'-Phosphoribosyl)-5-amino-4-imidazolecarboxamide + L-Glutamate (R04558, EC 4.3.2.10). Catalysed by imidazole glycerol-phosphate synthase subunit HisF: hisF (KB879_29365); imidazole glycerol-phosphate synthase subunit HisH: hisH (KB879_29375).
6. D-erythro-1-(Imidazol-4-yl)glycerol 3-phosphate => 3-(Imidazol-4-yl)-2-oxopropyl phosphate. D-erythro-1-(Imidazol-4-yl)glycerol 3-phosphate <=> 3-(Imidazol-4-yl)-2-oxopropyl phosphate + H2O (R03457, EC 4.2.1.19). Catalysed by imidazoleglycerol-phosphate dehydratase: hisB (KB879_29385).
7. 3-(Imidazol-4-yl)-2-oxopropyl phosphate => L-Histidinol phosphate. L-Histidinol phosphate + 2-Oxoglutarate <=> 3-(Imidazol-4-yl)-2-oxopropyl phosphate + L-Glutamate (R03243, EC 2.6.1.9). Catalysed by histidinol-phosphate aminotransferase: KB879_04250, KB879_29390.
8. L-Histidinol phosphate => L-Histidinol. Reaction R03013. No gene is listed for this step.
9. L-Histidinol => L-Histidinal. L-Histidinol + NAD+ <=> L-Histidinal + NADH + H+ (R03012, EC 1.1.1.23). Catalysed by histidinol dehydrogenase: hisD (KB879_29395).
10. L-Histidinal => L-Histidine. L-Histidinal + H2O + NAD+ <=> L-Histidine + NADH + H+ (R01163, EC 1.1.1.23). Catalysed by histidinol dehydrogenase: hisD.

## Tryptophan biosynthesis, chorismate => tryptophan (module M00023, complete in this genome)
1. Chorismate => Anthranilate. Chorismate + Ammonia <=> Anthranilate + Pyruvate + H2O (R00985, EC 4.1.3.27). Catalysed by anthranilate synthase component I: KB879_28905; anthranilate synthase component II: KB879_28910. Alternatively: Chorismate + L-Glutamine <=> Anthranilate + Pyruvate + L-Glutamate (R00986, EC 4.1.3.27). Catalysed by anthranilate synthase component I: KB879_28905; anthranilate synthase component II: KB879_28910.
2. Anthranilate => N-(5-Phospho-D-ribosyl)anthranilate. N-(5-Phospho-D-ribosyl)anthranilate + Diphosphate <=> Anthranilate + 5-Phospho-alpha-D-ribose 1-diphosphate (R01073, EC 2.4.2.18). Catalysed by anthranilate phosphoribosyltransferase: trpD (KB879_28915).
3. N-(5-Phospho-D-ribosyl)anthranilate <=> 1-(2-Carboxyphenylamino)-1-deoxy-D-ribulose 5-phosphate (R03509, EC 5.3.1.24). Catalysed by phosphoribosylanthranilate isomerase: KB879_24985.
4. 1-(2-Carboxyphenylamino)-1-deoxy-D-ribulose 5-phosphate => Indoleglycerol phosphate. 1-(2-Carboxyphenylamino)-1-deoxy-D-ribulose 5-phosphate <=> Indoleglycerol phosphate + CO2 + H2O (R03508, EC 4.1.1.48). Catalysed by indole-3-glycerol phosphate synthase: trpC (KB879_28920).
5. Indoleglycerol phosphate => L-Tryptophan. L-Serine + Indoleglycerol phosphate <=> L-Tryptophan + D-Glyceraldehyde 3-phosphate + H2O (R02722, EC 4.2.1.20). Catalysed by tryptophan synthase alpha chain: trpA (KB879_24970); tryptophan synthase beta chain: trpB (KB879_24980).

## Ornithine biosynthesis, glutamate => ornithine (module M00028, complete in this genome)
1. L-Glutamate => N-Acetyl-L-glutamate. Acetyl-CoA + L-Glutamate <=> CoA + N-Acetyl-L-glutamate (R00259, EC 2.3.1.1). Catalysed by amino-acid N-acetyltransferase: KB879_01400, KB879_19085, KB879_33170; glutamate N-acetyltransferase / amino-acid N-acetyltransferase: argJ (KB879_28630); amino-acid N-acetyltransferase: argA (KB879_23620).
2. N-Acetyl-L-glutamate => N-Acetyl-L-glutamate 5-phosphate. ATP + N-Acetyl-L-glutamate <=> ADP + N-Acetyl-L-glutamate 5-phosphate (R02649, EC 2.7.2.8). Catalysed by acetylglutamate kinase: argB (KB879_00925).
3. N-Acetyl-L-glutamate 5-phosphate => N-Acetyl-L-glutamate 5-semialdehyde. N-Acetyl-L-glutamate 5-semialdehyde + Orthophosphate + NADP+ <=> N-Acetyl-L-glutamate 5-phosphate + NADPH + H+ (R03443, EC 1.2.1.38). Catalysed by N-acetyl-gamma-glutamyl-phosphate reductase: argC (KB879_00975), argC (KB879_19525).
4. N-Acetyl-L-glutamate 5-semialdehyde => N-Acetylornithine. N-Acetylornithine + 2-Oxoglutarate <=> N-Acetyl-L-glutamate 5-semialdehyde + L-Glutamate (R02283, EC 2.6.1.11). Catalysed by acetylornithine/N-succinyldiaminopimelate aminotransferase: KB879_27535.
5. N-Acetylornithine => L-Ornithine. N-Acetylornithine + H2O <=> Acetate + L-Ornithine (R00669, EC 3.5.1.16). Catalysed by acetylornithine deacetylase: argE (KB879_07485). Alternatively: N-Acetylornithine + L-Glutamate <=> L-Ornithine + N-Acetyl-L-glutamate (R02282, EC 2.3.1.35). Catalysed by glutamate N-acetyltransferase / amino-acid N-acetyltransferase: argJ.

## Glycolysis, core module involving three-carbon compounds (module M00002, complete in this genome)
1. Glycerone phosphate <=> D-Glyceraldehyde 3-phosphate. D-Glyceraldehyde 3-phosphate <=> Glycerone phosphate (R01015, EC 5.3.1.1). Catalysed by triosephosphate isomerase (TIM): tpiA (KB879_05210).
2. D-Glyceraldehyde 3-phosphate <=> 3-Phospho-D-glyceroyl phosphate. D-Glyceraldehyde 3-phosphate + Orthophosphate + NAD+ <=> 3-Phospho-D-glyceroyl phosphate + NADH + H+ (R01061, EC 1.2.1.12). Catalysed by glyceraldehyde 3-phosphate dehydrogenase (phosphorylating): gap (KB879_11820), gap (KB879_28145).
3. 3-Phospho-D-glyceroyl phosphate <=> 3-Phospho-D-glycerate. ATP + 3-Phospho-D-glycerate <=> ADP + 3-Phospho-D-glyceroyl phosphate (R01512, EC 2.7.2.3). Catalysed by phosphoglycerate kinase: KB879_03235, KB879_11815.
4. 3-Phospho-D-glycerate <=> 2-Phospho-D-glycerate. 2-Phospho-D-glycerate <=> 3-Phospho-D-glycerate (R01518, EC 5.4.2.11). Catalysed by 2,3-bisphosphoglycerate-dependent phosphoglycerate mutase: gpmA (KB879_02035); 2,3-bisphosphoglycerate-dependent phosphoglycerate mutase: KB879_02845.
5. 2-Phospho-D-glycerate <=> Phosphoenolpyruvate. 2-Phospho-D-glycerate <=> Phosphoenolpyruvate + H2O (R00658, EC 4.2.1.11). Catalysed by enolase 1/2/3: eno (KB879_05935), eno (KB879_22705), eno (KB879_38475).
6. Phosphoenolpyruvate => Pyruvate. ATP + Pyruvate <=> ADP + Phosphoenolpyruvate (R00200, EC 2.7.1.40). Catalysed by pyruvate kinase: pyk (KB879_03240), pyk (KB879_09605), pyk (KB879_22710), pyk (KB879_30355), pyk (KB879_38480).

## Threonine biosynthesis, aspartate => homoserine => threonine (module M00018, complete in this genome)
1. L-Aspartate => 4-Phospho-L-aspartate. Reaction R00480 (KB879_06425), as in step 1 of module M00016.
2. 4-Phospho-L-aspartate => L-Aspartate 4-semialdehyde. Reaction R02291 (asd), as in step 2 of module M00016.
3. L-Aspartate 4-semialdehyde => L-Homoserine. L-Homoserine + NAD+ <=> L-Aspartate 4-semialdehyde + NADH + H+ (R01773, EC 1.1.1.3). Catalysed by homoserine dehydrogenase: KB879_23235. Alternatively: L-Homoserine + NADP+ <=> L-Aspartate 4-semialdehyde + NADPH + H+ (R01775, EC 1.1.1.3). Catalysed by homoserine dehydrogenase: KB879_23235.
4. L-Homoserine => O-Phospho-L-homoserine. ATP + L-Homoserine <=> ADP + O-Phospho-L-homoserine (R01771, EC 2.7.1.39). Catalysed by homoserine kinase type II: KB879_25655.
5. O-Phospho-L-homoserine => L-Threonine. O-Phospho-L-homoserine + H2O <=> L-Threonine + Orthophosphate (R01466, EC 4.2.3.1). Catalysed by threonine synthase: KB879_23230.

## Pentose phosphate pathway, non-oxidative phase, fructose-6P => ribose-5P (module M00007, complete in this genome)
1. D-Fructose 6-phosphate + D-Glyceraldehyde 3-phosphate <=> D-Erythrose 4-phosphate + D-Xylulose 5-phosphate (R01067, EC 2.2.1.1). Catalysed by transketolase: tkt (KB879_11830), tkt (KB879_28150).
2. D-Erythrose 4-phosphate + D-Fructose 6-phosphate <=> Sedoheptulose 7-phosphate + D-Glyceraldehyde 3-phosphate. Sedoheptulose 7-phosphate + D-Glyceraldehyde 3-phosphate <=> D-Erythrose 4-phosphate + D-Fructose 6-phosphate (R08575, EC 2.2.1.2). Catalysed by transaldolase: tal (KB879_23635).
3. Sedoheptulose 7-phosphate + D-Glyceraldehyde 3-phosphate <=> D-Ribose 5-phosphate + D-Xylulose 5-phosphate (R01641, EC 2.2.1.1). Catalysed by transketolase: tkt.
4. D-Xylulose 5-phosphate <=> D-Ribulose 5-phosphate. D-Ribulose 5-phosphate <=> D-Xylulose 5-phosphate (R01529, EC 5.1.3.1). Catalysed by ribulose-phosphate 3-epimerase: rpe (KB879_11845), rpe (KB879_28895).
5. D-Ribulose 5-phosphate <=> D-Ribose 5-phosphate. D-Ribose 5-phosphate <=> D-Ribulose 5-phosphate (R01056, EC 5.3.1.6). Catalysed by ribose 5-phosphate isomerase A: rpiA (KB879_23630).

## Citrate cycle, first carbon oxidation, oxaloacetate => 2-oxoglutarate (module M00010, complete in this genome)
1. Oxaloacetate + Acetyl-CoA => Citrate. Citrate + CoA <=> Acetyl-CoA + H2O + Oxaloacetate (R00351, EC 2.3.3.1, 2.3.3.5). Catalysed by citrate synthase: KB879_08540, KB879_16335, gltA (KB879_25045), KB879_34890, KB879_38565; 2-methylcitrate synthase: prpC (KB879_21825), prpC (KB879_25090).
2. Citrate => Isocitrate. Citrate <=> cis-Aconitate + H2O (R01325, EC 4.2.1.3). Catalysed by aconitate hydratase: acnA (KB879_25100); aconitate hydratase 2 / 2-methylisocitrate dehydratase: acnB (KB879_20295). Then: Isocitrate <=> cis-Aconitate + H2O (R01900, EC 4.2.1.3). Catalysed by aconitate hydratase: acnA; aconitate hydratase 2 / 2-methylisocitrate dehydratase: acnB. Alternatively: Citrate <=> Isocitrate (R01324, EC 4.2.1.3). Catalysed by aconitate hydratase: acnA; aconitate hydratase 2 / 2-methylisocitrate dehydratase: acnB.
3. Isocitrate => 2-Oxoglutarate. Isocitrate + NADP+ <=> Oxalosuccinate + NADPH + H+ (R01899, EC 1.1.1.42). Catalysed by isocitrate dehydrogenase: KB879_14710, icd (KB879_27695). Then: Oxalosuccinate <=> 2-Oxoglutarate + CO2 (R00268, EC 1.1.1.42). Catalysed by isocitrate dehydrogenase: KB879_14710, icd. Alternatively: Isocitrate + NADP+ <=> 2-Oxoglutarate + CO2 + NADPH + H+ (R00267, EC 1.1.1.42). Catalysed by isocitrate dehydrogenase: KB879_14710, icd. Alternatively: Isocitrate + NAD+ <=> 2-Oxoglutarate + CO2 + NADH + H+ (R00709, EC 1.1.1.41). Catalysed by isocitrate dehydrogenase (NAD+): KB879_09860.

## Serine biosynthesis, glycerate-3P => serine (module M00020, complete in this genome)
1. 3-Phospho-D-glycerate <=> 3-Phosphonooxypyruvate. 3-Phospho-D-glycerate + NAD+ <=> 3-Phosphonooxypyruvate + NADH + H+ (R01513, EC 1.1.1.95). Catalysed by D-3-phosphoglycerate dehydrogenase / 2-oxoglutarate reductase: serA (KB879_08900), KB879_14070, KB879_19715, KB879_30945, KB879_34465, KB879_36850.
2. 3-Phosphonooxypyruvate <=> O-Phospho-L-serine. O-Phospho-L-serine + 2-Oxoglutarate <=> 3-Phosphonooxypyruvate + L-Glutamate (R04173, EC 2.6.1.52). Catalysed by phosphoserine aminotransferase: serC (KB879_04240).
3. O-Phospho-L-serine => L-Serine. O-Phospho-L-serine + H2O <=> L-Serine + Orthophosphate (R00582, EC 3.1.3.3). Catalysed by phosphoserine phosphatase: serB (KB879_07475).

## Phenylalanine biosynthesis, chorismate => phenylpyruvate => phenylalanine (module M00024, complete in this genome)
1. Chorismate <=> Prephenate (R01715, EC 5.4.99.5). Catalysed by chorismate mutase / prephenate dehydratase: pheA (KB879_04245).
2. Prephenate => Phenylpyruvate. Prephenate <=> Phenylpyruvate + H2O + CO2 (R01373, EC 4.2.1.51). Catalysed by chorismate mutase / prephenate dehydratase: pheA.
3. Phenylpyruvate => L-Phenylalanine. L-Phenylalanine + 2-Oxoglutarate <=> Phenylpyruvate + L-Glutamate (R00694, EC 2.6.1.57, 2.6.1.9). Catalysed by histidinol-phosphate aminotransferase: KB879_04250, KB879_29390; aromatic-amino-acid transaminase: KB879_05725, KB879_10180, KB879_35610.

## Tyrosine biosynthesis, chorismate => HPP => tyrosine (module M00025, complete in this genome)
1. Chorismate => Prephenate. Reaction R01715 (pheA), as in step 1 of module M00024.
2. Prephenate => 3-(4-Hydroxyphenyl)pyruvate. Prephenate + NAD+ <=> 3-(4-Hydroxyphenyl)pyruvate + CO2 + NADH + H+ (R01728, EC 1.3.1.12). Catalysed by prephenate dehydrogenase: KB879_04255.
3. 3-(4-Hydroxyphenyl)pyruvate => L-Tyrosine. L-Tyrosine + 2-Oxoglutarate <=> 3-(4-Hydroxyphenyl)pyruvate + L-Glutamate (R00734, EC 2.6.1.57, 2.6.1.9). Catalysed by histidinol-phosphate aminotransferase: KB879_04250, KB879_29390; aromatic-amino-acid transaminase: KB879_05725, KB879_10180, KB879_35610.

## Proline biosynthesis, glutamate => proline (module M00015, complete in this genome)
1. L-Glutamate => L-Glutamyl 5-phosphate. ATP + L-Glutamate <=> ADP + L-Glutamyl 5-phosphate (R00239, EC 2.7.2.11). Catalysed by glutamate 5-kinase: KB879_28550.
2. L-Glutamyl 5-phosphate => L-Glutamate 5-semialdehyde. L-Glutamate 5-semialdehyde + Orthophosphate + NADP+ <=> L-Glutamyl 5-phosphate + NADPH + H+ (R03313, EC 1.2.1.41). Catalysed by glutamate-5-semialdehyde dehydrogenase: KB879_28100.
3. L-Glutamate 5-semialdehyde => (S)-1-Pyrroline-5-carboxylate. L-Glutamate 5-semialdehyde <=> (S)-1-Pyrroline-5-carboxylate + H2O (R03314). Non-enzymatic.
4. (S)-1-Pyrroline-5-carboxylate => L-Proline. L-Proline + NADP+ <=> (S)-1-Pyrroline-5-carboxylate + NADPH + H+ (R01251, EC 1.5.1.2). Catalysed by pyrroline-5-carboxylate reductase: KB879_27945.

## Arginine biosynthesis, ornithine => arginine (module M00844, complete in this genome)
1. Carbamoyl phosphate + L-Ornithine => L-Citrulline. Carbamoyl phosphate + L-Ornithine <=> Orthophosphate + L-Citrulline (R01398, EC 2.1.3.3). Catalysed by ornithine carbamoyltransferase: argF (KB879_27730).
2. L-Citrulline + L-Aspartate => N-(L-Arginino)succinate. ATP + L-Citrulline + L-Aspartate <=> AMP + Diphosphate + N-(L-Arginino)succinate (R01954, EC 6.3.4.5). Catalysed by argininosuccinate synthase: argG (KB879_17545).
3. N-(L-Arginino)succinate => L-Arginine + Fumarate. N-(L-Arginino)succinate <=> Fumarate + L-Arginine (R01086, EC 4.3.2.1). Catalysed by argininosuccinate lyase: argH (KB879_08430), argH (KB879_26830).

## Cysteine biosynthesis, serine => cysteine (module M00021, complete in this genome)
1. L-Serine => O-Acetyl-L-serine. L-Serine + Acetyl-CoA <=> O-Acetyl-L-serine + CoA (R00586, EC 2.3.1.30). Catalysed by serine O-acetyltransferase: cysE (KB879_06380).
2. O-Acetyl-L-serine + Hydrogen sulfide => L-Cysteine. O-Acetyl-L-serine + Hydrogen sulfide <=> L-Cysteine + Acetate (R00897, EC 2.5.1.47). Catalysed by cysteine synthase: cysK (KB879_17090), KB879_21810, KB879_25135.

## Methionine biosynthesis, aspartate => homoserine => methionine (module M00017, partly present)
1. L-Aspartate => 4-Phospho-L-aspartate. Reaction R00480 (KB879_06425), as in step 1 of module M00016.
2. 4-Phospho-L-aspartate => L-Aspartate 4-semialdehyde. Reaction R02291 (asd), as in step 2 of module M00016.
3. L-Aspartate 4-semialdehyde => L-Homoserine. Reaction R01773 (KB879_23235), as in step 3 of module M00018. Alternatively: Reaction R01775 (KB879_23235), as in step 3 of module M00018.
4. L-Homoserine => O-Succinyl-L-homoserine. Succinyl-CoA + L-Homoserine <=> CoA + O-Succinyl-L-homoserine (R01777, EC 2.3.1.46). Catalysed by homoserine O-acetyltransferase/O-succinyltransferase: KB879_00940.
5. O-Succinyl-L-homoserine => L-Cystathionine. Reaction R03260. No gene is listed for this step.
6. From the product of step 3: L-Homoserine => O-Phospho-L-homoserine. Reaction R01771 (KB879_25655), as in step 4 of module M00018.
7. O-Phospho-L-homoserine => L-Cystathionine. Reaction R13363. No gene is listed for this step.
8. L-Cystathionine => L-Homocysteine. L-Cystathionine + H2O <=> L-Homocysteine + Ammonia + Pyruvate (R01286, EC 4.4.1.13). Catalysed by cysteine-S-conjugate beta-lyase: KB879_07450, metC (KB879_22160), metC (KB879_37450).
9. L-Homocysteine => L-Methionine. 5-Methyltetrahydrofolate + L-Homocysteine <=> Tetrahydrofolate + L-Methionine (R00946, EC 2.1.1.13). Catalysed by 5-methyltetrahydrofolate--homocysteine methyltransferase: KB879_00635, metH (KB879_00640). Alternatively: 5-Methyltetrahydropteroyltri-L-glutamate + L-Homocysteine <=> Tetrahydropteroyltri-L-glutamate + L-Methionine (R04405, EC 2.1.1.14). Catalysed by 5-methyltetrahydropteroyltriglutamate--homocysteine methyltransferase: metE (KB879_13085).

## Isoleucine biosynthesis, pyruvate => 2-oxobutanoate (module M00535, partly present)
1. Pyruvate => (R)-2-Methylmalate. Reaction R07399. No gene is listed for this step.
2. (R)-2-Methylmalate => 2-Methylmaleate. (R)-2-Methylmalate <=> 2-Methylmaleate + H2O (R03896, EC 4.2.1.35). Catalysed by 3-isopropylmalate/(R)-2-methylmalate dehydratase large subunit: leuC (KB879_16605), KB879_18010, leuC (KB879_25015); 3-isopropylmalate/(R)-2-methylmalate dehydratase small subunit: leuD (KB879_16610), KB879_18005, leuD (KB879_25010).
3. 2-Methylmaleate => D-erythro-3-Methylmalate. 2-Methylmaleate + H2O <=> D-erythro-3-Methylmalate (R03898, EC 4.2.1.35). Catalysed by 3-isopropylmalate/(R)-2-methylmalate dehydratase large subunit: leuC, KB879_18010; 3-isopropylmalate/(R)-2-methylmalate dehydratase small subunit: leuD, KB879_18005.
4. D-erythro-3-Methylmalate => 2-Oxobutanoate. 2-Oxobutanoate + CO2 + NADH + H+ <=> D-erythro-3-Methylmalate + NAD+ (R00994, EC 1.1.1.85). Catalysed by 3-isopropylmalate dehydrogenase: leuB (KB879_25005).

## Further reactions
* N-Acetyl-L-citrulline => L-Citrulline. N-Acetyl-L-citrulline + H2O <=> Acetate + L-Citrulline (R09107, EC 3.5.1.16). Catalysed by acetylornithine deacetylase: argE.
* L-Threonine => 2-Oxobutanoate. L-Threonine <=> 2-Oxobutanoate + Ammonia (R00996, EC 4.3.1.19). Catalysed by threonine dehydratase: ilvA (KB879_02505), KB879_27375.
* L-Methionine => S-Adenosyl-L-methionine. Orthophosphate + Diphosphate + S-Adenosyl-L-methionine <=> ATP + L-Methionine + H2O (R00177, EC 2.5.1.6). Catalysed by S-adenosylmethionine synthetase: metK (KB879_01020), KB879_01250, KB879_37525.
* S-Adenosyl-L-homocysteine => S-Ribosyl-L-homocysteine. S-Adenosyl-L-homocysteine + H2O <=> S-Ribosyl-L-homocysteine + Adenine (R00194, EC 3.2.2.9). Catalysed by adenosylhomocysteine nucleosidase: KB879_28995.
* D-Fructose 1,6-bisphosphate <=> D-Glyceraldehyde 3-phosphate. D-Fructose 1,6-bisphosphate <=> Glycerone phosphate + D-Glyceraldehyde 3-phosphate (R01068, EC 4.1.2.13). Catalysed by fructose-bisphosphate aldolase, class I: KB879_19320; fructose-bisphosphate aldolase, class II: fba (KB879_03245), fba (KB879_11810).
* Prephenate => L-Arogenate. Oxaloacetate + L-Arogenate <=> L-Aspartate + Prephenate (R01731, EC 2.6.1.57). Catalysed by aromatic-amino-acid transaminase: KB879_05725, KB879_10180, KB879_35610.
* L-Arogenate => L-Phenylalanine. L-Arogenate <=> L-Phenylalanine + H2O + CO2 (R00691, EC 4.2.1.51). Catalysed by chorismate mutase / prephenate dehydratase: pheA.
* D-Ribose 5-phosphate => 5-Phospho-alpha-D-ribose 1-diphosphate. ATP + D-Ribose 5-phosphate <=> AMP + 5-Phospho-alpha-D-ribose 1-diphosphate (R01049, EC 2.7.6.1). Catalysed by ribose-phosphate pyrophosphokinase: KB879_02235, KB879_37940.
* Pyruvate => Oxaloacetate. ATP + Pyruvate + HCO3- <=> ADP + Orthophosphate + Oxaloacetate (R00344, EC 6.4.1.1). Catalysed by pyruvate carboxylase: KB879_06450.
* 3-Methyl-2-oxobutanoic acid => alpha-Isopropylmalate. alpha-Isopropylmalate + CoA <=> Acetyl-CoA + 3-Methyl-2-oxobutanoic acid + H2O (R01213, EC 2.3.3.13). Catalysed by 2-isopropylmalate synthase: KB879_05180, leuA (KB879_18110), KB879_19765.
* alpha-Isopropylmalate => (2R,3S)-3-Isopropylmalate. (2R,3S)-3-Isopropylmalate <=> alpha-Isopropylmalate (R10170, EC 4.2.1.33). Catalysed by 3-isopropylmalate/(R)-2-methylmalate dehydratase large subunit: leuC, KB879_18010; 3-isopropylmalate/(R)-2-methylmalate dehydratase small subunit: leuD, KB879_18005.
* (2R,3S)-3-Isopropylmalate => 4-Methyl-2-oxopentanoate. (2R,3S)-3-Isopropylmalate + NAD+ <=> 4-Methyl-2-oxopentanoate + CO2 + NADH + H+ (R10052, EC 1.1.1.85). Catalysed by 3-isopropylmalate dehydrogenase: leuB.
* L-Aspartate => L-Asparagine. ATP + L-Aspartate + L-Glutamine + H2O <=> AMP + Diphosphate + L-Asparagine + L-Glutamate (R00578, EC 6.3.5.4). Catalysed by asparagine synthase (glutamine-hydrolysing): asnB (KB879_17900).
* L-Glutamate => L-Glutamine. ATP + L-Glutamate + Ammonia <=> ADP + Orthophosphate + L-Glutamine (R00253, EC 6.3.1.2). Catalysed by glutamine synthetase: glnA (KB879_20530).
* L-Glutamine => L-Glutamate. 2 L-Glutamate + NADP+ <=> L-Glutamine + 2-Oxoglutarate + NADPH + H+ (R00114, EC 1.4.1.13). Catalysed by glutamate synthase (NADPH) large chain: KB879_29470; glutamate synthase (NADPH) small chain: KB879_29465.
* L-Threonine <=> Glycine. L-Threonine <=> Glycine + Acetaldehyde (R00751, EC 4.1.2.48). Catalysed by threonine aldolase: KB879_25710.
* Glycine <=> L-Serine. 5,10-Methylenetetrahydrofolate + Glycine + H2O <=> Tetrahydrofolate + L-Serine (R00945, EC 2.1.2.1). Catalysed by glycine hydroxymethyltransferase: KB879_15040, KB879_26120.
* L-Serine => Pyruvate. L-Serine <=> Pyruvate + Ammonia (R00220, EC 4.3.1.17, 4.3.1.19). Catalysed by L-serine dehydratase: KB879_15090, KB879_15115, KB879_30470; threonine dehydratase: ilvA, KB879_27375.
* L-Ornithine => L-Proline. L-Ornithine <=> L-Proline + Ammonia (R00671, EC 4.3.1.12). Catalysed by ornithine cyclodeaminase: KB879_03660.
* 2-Oxoglutarate <=> L-Glutamate. L-Alanine + 2-Oxoglutarate <=> Pyruvate + L-Glutamate (R00258, EC 2.6.1.2). Catalysed by alanine-synthesizing transaminase: KB879_23240.
* (S)-1-Pyrroline-5-carboxylate => L-Proline. L-Proline + NAD+ <=> (S)-1-Pyrroline-5-carboxylate + NADH + H+ (R01248, EC 1.5.1.2). Catalysed by pyrroline-5-carboxylate reductase: KB879_27945.
* O-Phospho-L-serine => L-Cysteine. O-Phospho-L-serine + Hydrogen sulfide <=> L-Cysteine + Orthophosphate (R07274, EC 2.5.1.47). Catalysed by cysteine synthase: cysK, KB879_21810, KB879_25135.
* L-Phenylalanine => L-Tyrosine. Tetrahydrobiopterin + L-Phenylalanine + Oxygen <=> Dihydrobiopterin + L-Tyrosine + H2O (R01795, EC 1.14.16.1). Catalysed by phenylalanine-4-hydroxylase: KB879_30770.
* O-Acetyl-L-serine => S-Sulfo-L-cysteine. O-Acetyl-L-serine + Thiosulfate <=> S-Sulfo-L-cysteine + Acetate (R03132, EC 2.5.1.144). Catalysed by S-sulfo-L-cysteine synthase (O-acetyl-L-serine-dependent): cysM (KB879_04320).
* L-Histidinol => L-Histidine. L-Histidinol + 2 NAD+ + H2O <=> L-Histidine + 2 NADH + 2 H+ (R01158, EC 1.1.1.23). Catalysed by histidinol dehydrogenase: hisD.
* L-Leucine <=> 4-Methyl-2-oxopentanoate. L-Leucine + 2-Oxoglutarate <=> 4-Methyl-2-oxopentanoate + L-Glutamate (R01090, EC 2.6.1.42). Catalysed by branched-chain amino acid aminotransferase: KB879_03210, KB879_19750.

## Modules complete in this genome
* Valine/isoleucine biosynthesis, pyruvate => valine / 2-oxobutanoate => isoleucine (M00019)
* Serine biosynthesis, glycerate-3P => serine (M00020)
* Cysteine biosynthesis, serine => cysteine (M00021)
* Shikimate pathway, phosphoenolpyruvate + erythrose-4P => chorismate (M00022)
* Tryptophan biosynthesis, chorismate => tryptophan (M00023)
* Phenylalanine biosynthesis, chorismate => phenylpyruvate => phenylalanine (M00024)
* Tyrosine biosynthesis, chorismate => HPP => tyrosine (M00025)
* Histidine biosynthesis, PRPP => histidine (M00026)
* Ornithine biosynthesis, glutamate => ornithine (M00028)
* Citrate cycle, first carbon oxidation, oxaloacetate => 2-oxoglutarate (M00010)
* Glycolysis, core module involving three-carbon compounds (M00002)
* PRPP biosynthesis, ribose-5P => PRPP (M00005)
* Pentose phosphate pathway, non-oxidative phase, fructose-6P => ribose-5P (M00007)
* Proline biosynthesis, glutamate => proline (M00015)
* Lysine biosynthesis, succinyl-DAP pathway, aspartate => lysine (M00016)
* Threonine biosynthesis, aspartate => homoserine => threonine (M00018)
* Isoleucine biosynthesis, threonine => 2-oxobutanoate => isoleucine (M00570)
* Leucine biosynthesis, 2-oxoisovalerate => 2-oxoisocaproate (M00432)
* Arginine biosynthesis, ornithine => arginine (M00844)
